SRR9206446.asm1 (Gibbons-Lab/2021_microbiome_course_data): Fatty acid synthesis
Organism: an organism or community that the file does not name
4 reactions and 7 genes.
The model file names no subsystems; reactions are grouped by the subsystem or pathway that their identifiers have in BiGG, VMH, KEGG or MetaCyc, so a group may be only a fragment of its pathway.

1. Fatty acid biosynthesis (n-C14:1)
   Dodecanoyl-ACP (n-C12:0ACP) + 2 H+ + Malonyl-[acyl-carrier protein] + NADPH -> Acyl carrier protein + CO2 + H2O + NADP+ + Cis-tetradec-7-enoyl-[acyl-carrier protein] (n-C14:1)  (cytosol)
   Genes: (k141_110_133 and k141_129_61 and k141_17_44 and k141_33_168 and k141_63_442) or (k141_110_133 and k141_129_61 and k141_17_44 and k141_63_442 and k141_6_26)

2. B-ketoacyl synthetase (octadecanoate), EC 2.3.1.41
   Acetyl-CoA + 23 H+ + 8 Malonyl CoA + 16 NADPH -> 8 CO2 + 9 CoA + 7 H2O + 16 NADP+ + Octadecanoate (n-C18:0)  (cytosol)
   Genes: (k141_129_61 and k141_45_3 and k141_63_442 and k141_6_26) or (k141_110_133 and k141_129_61 and k141_45_3 and k141_63_442 and k141_6_26)

3. B-ketoacyl synthetase (n-C18:1)
   Acetyl-CoA + 22 H+ + 8 Malonyl CoA + 15 NADPH -> 8 CO2 + 9 CoA + 7 H2O + 15 NADP+ + Octadecenoate (n-C18:1)  (cytosol)
   Genes: (k141_129_61 and k141_45_3 and k141_63_442 and k141_6_26) or (k141_110_133 and k141_129_61 and k141_45_3 and k141_63_442 and k141_6_26)

4. B-ketoacyl synthetase (n-C16:1)
   Acetyl-CoA + 19 H+ + 7 Malonyl CoA + 13 NADPH -> 7 CO2 + 8 CoA + 6 H2O + Hexadecenoate (n-C16:1) + 13 NADP+  (cytosol)
   Genes: (k141_129_61 and k141_45_3 and k141_63_442 and k141_6_26) or (k141_110_133 and k141_129_61 and k141_45_3 and k141_63_442 and k141_6_26)

Genes: k141_110_133, k141_129_61, k141_17_44, k141_33_168, k141_63_442, k141_6_26, k141_45_3